1234380.3 (emmamglass/PATHGENN): Folate biosynthesis
Organism: Cutibacterium acnes C1
13 reactions and 15 genes.
The model file names no subsystems; reactions are grouped by the subsystem or pathway that their identifiers have in BiGG, VMH, KEGG or MetaCyc, so a group may be only a fragment of its pathway.
Identifiers like pac:PPA0261 are KEGG genes, often of other species, which seem to stand in for this genome's matching genes.

reaction | equation | compartment | EC | gene rule | PMID
Gtp 8,9-Hydrolase | H2O + GTP → Formamidopyrimidine nucleoside triphosphate + H+ | cytosol | 3.5.4.16 | pac:PPA0261 or lte:JMUB4039_1986 | -
Formamidopyrimidine Nucleoside Triphosphate Amidohydrolase | H2O + Formamidopyrimidine nucleoside triphosphate ⇌ 2,5-Diaminopyrimidine nucleoside triphosphate + Formate + H+ | cytosol | 3.5.4.16 | pac:PPA0261 or lte:JMUB4039_1986 | -
2,5-Diaminopyrimidine Nucleoside Triphosphate Mutase | 2,5-Diaminopyrimidine nucleoside triphosphate ⇌ 2,5-Diamino-6-(5'-triphosphoryl-3',4'-trihydroxy-2'-oxopentyl)- amino-4-oxopyrimidine | cytosol | 3.5.4.16 | pac:PPA0261 or lte:JMUB4039_1986 | -
2-Amino-4-Hydroxy-6-(Erythro-1,2,3-Trihydroxypropyl) Dihydropteridine Triphosphate Hydrolase | 2,5-Diamino-6-(5'-triphosphoryl-3',4'-trihydroxy-2'-oxopentyl)- amino-4-oxopyrimidine → 7,8-Dihydroneopterin 3'-triphosphate + H2O | cytosol | 3.5.4.16 | pac:PPA0261 or lte:JMUB4039_1986 | -
2-Amino-4-Hydroxy-6-(Erythro-1,2,3-Trihydroxypropyl) Dihydropteridine Triphosphate Phosphohydrolase (Alkaline Optimum) | 3 H2O + 7,8-Dihydroneopterin 3'-triphosphate → 3 Phosphate + 2 H+ + Dihydroneopterin | cytosol | 3.1.3.1 | llm:llmg_1854 | -
Dihydroneopterin Aldolase | Dihydroneopterin ⇌ Glycolaldehyde + 6-hydroxymethyl dihydropterin | cytosol | 4.1.2.25 | pac:PPA0272 or xya:ET471_03330 | -
2-amino-4-hydroxy-6-hydroxymethyldihydropteridine diphosphokinase | ATP + 6-hydroxymethyl dihydropterin ⇌ 2-Amino-4-hydroxy-6-hydroxymethyl-7-8-dihydropteridinediphosphate + AMP + 2 H+ | cytosol | 2.7.6.3 | pac:PPA0273 or xya:ET471_03330 | -
(2-amino-4-hydroxy-7,8-dihydropteridin-6-yl)methyl-diphosphate:4-aminobenzoate 2-amino-4-hydroxydihydropteridine-6-methenyltransferase | ABEE + 2-Amino-4-hydroxy-6-hydroxymethyl-7-8-dihydropteridinediphosphate → PPi + Dihydropteroate | cytosol | 2.5.1.15 | pac:PPA0271 | -
7,8-dihydrofolate synthetase | Dihydropteroate + ATP + L-Glutamate → ADP + Phosphate + H+ + Dihydrofolate | cytosol | 6.3.2.12, 6.3.2.17 | pacc:PAC1_04395 | -
2-Amino-4-hydroxy-6-hydroxymethyl-7,8-dihydropteridine:4- | ABEE + 6-hydroxymethyl dihydropterin ⇌ H2O + Dihydropteroate | cytosol | 2.5.1.15 | pac:PPA0271 | -
Molybdenum Cofactor Biosynthesis Protein 1 | H2O + GTP → 8-amino-2,12,12-trihydroxy-4,4a,5a,6,9,10,11,11a,12,12a-decahydro-[1,3,2]dioxaphosphinino[4',5':5,6]pyrano[3,2-g]pteridine 2-oxide + PPi + H+ | cytosol | 4.1.99.18 | cte:CT1333 or pacc:PAC1_02580 or kpf:IX53_07180 | -
Aminodeoxychorismate Synthase | L-Glutamine + Chorismate ⇌ ADC + L-Glutamate | cytosol | 2.6.1.85 | pac:PPA1976 or rha:RHA1_ro06665 or rsa:RSal33209_1025 | -
Aminodeoxychorismate Lyase | ADC → ABEE + Pyruvate + H+ | cytosol | 4.1.3.38 | pav:TIA2EST22_11075 | -

Genes: pac:PPA0261, lte:JMUB4039_1986, cte:CT1333, pacc:PAC1_02580, kpf:IX53_07180, pac:PPA0272, xya:ET471_03330, pac:PPA0273, pac:PPA1976, rha:RHA1_ro06665, rsa:RSal33209_1025, pav:TIA2EST22_11075, pacc:PAC1_04395, llm:llmg_1854, pac:PPA0271